One subsystem of SRR9206028.asm1 (Gibbons-Lab/2021_microbiome_course_data), a genome-scale metabolic model of an organism or community that the file does not name: 29 reactions and 20 genes.
The model file names no subsystems; reactions are grouped by the subsystem or pathway that their identifiers have in BiGG, VMH, KEGG or MetaCyc, so a group may be only a fragment of its pathway.

1. Acetylornithine deacetylase, EC 3.5.1.14, 3.5.1.16
   N2-Acetyl-L-ornithine + H2O => Acetate + Ornithine  (cytosol)
   Genes: k141_115_175

2. Ornithine carbamoyltransferase, EC 2.1.3.3
   Carbamoyl phosphate + Ornithine <=> L-Citrulline + H+ + Phosphate  (cytosol)
   Genes: k141_115_360

3. Argininosuccinate synthase, EC 6.3.4.5
   L-Aspartate + ATP + L-Citrulline => AMP + N(omega)-(L-Arginino)succinate + H+ + Diphosphate  (cytosol)
   Genes: k141_115_378 or k141_115_412

4. Argininosuccinate lyase, EC 4.3.2.1
   N(omega)-(L-Arginino)succinate <=> L-Arginine + Fumarate  (cytosol)
   Genes: k141_115_378

5. Arginine decarboxylase, EC 4.1.1.19
   L-Arginine + H+ => Agmatine + CO2  (cytosol)
   Genes: k141_115_57

6. L Arginine pyruvate transaminase, EC 2.6.1.84
   L-Arginine + Pyruvate <=> 2-Oxoarginine + L-Alanine  (cytosol)
   Genes: k141_57_6

7. Ornithine transaminase, EC 2.6.1.13
   2-Oxoglutarate + Ornithine <=> L-Glutamate 5-semialdehyde + L-Glutamate  (cytosol)
   Genes: k141_115_410

8. L-glutamate 5-semialdehyde dehydratase (spontaneous)
   L-Glutamate 5-semialdehyde => 1-Pyrroline-5-carboxylate + H2O + H+  (cytosol)
   Genes: none (spontaneous)

9. Pyrroline-5-carboxylate reductase, EC 1.5.1.2
   1-Pyrroline-5-carboxylate + 2 H+ + Nicotinamide adenine dinucleotide phosphate - reduced => Nicotinamide adenine dinucleotide phosphate + L-Proline  (cytosol)
   Genes: k141_18_25

10. Pyrroline-5-carboxylate reductase(nadh), EC 1.5.1.2, 1.5.99.8
   1-Pyrroline-5-carboxylate + 2 H+ + Nicotinamide adenine dinucleotide - reduced => Nicotinamide adenine dinucleotide + L-Proline  (cytosol)
   Genes: k141_115_409 or k141_18_25

11. N-acetylglutamate synthase, EC 2.3.1.1
   Acetyl-CoA + L-Glutamate => N-Acetyl-L-glutamate + Coenzyme A + H+  (cytosol)
   Genes: k141_47_152

12. Acetylglutamate kinase, EC 2.7.2.8
   N-Acetyl-L-glutamate + ATP => N-Acetyl-L-glutamyl 5-phosphate + ADP  (cytosol)
   Genes: k141_115_58

13. N-acetyl-g-glutamyl-phosphate reductase, EC 1.2.1.38
   N-Acetyl-L-glutamate 5-semialdehyde + Nicotinamide adenine dinucleotide phosphate + Phosphate <=> N-Acetyl-L-glutamyl 5-phosphate + H+ + Nicotinamide adenine dinucleotide phosphate - reduced  (cytosol)
   Genes: k141_115_411

14. Acetylornithine transaminase, EC 2.6.1.11
   N2-Acetyl-L-ornithine + 2-Oxoglutarate <=> N-Acetyl-L-glutamate 5-semialdehyde + L-Glutamate  (cytosol)
   Genes: k141_115_410

15. N-acetylornithine deacetylase
   N-Acetyl-L-glutamate 5-semialdehyde + H2O => Acetate + L-Glutamate 5-semialdehyde  (cytosol)
   Genes: k141_115_175

16. Glutamate 5-kinase, EC 2.7.2.11
   ATP + L-Glutamate => ADP + L-Glutamate 5-phosphate  (cytosol)
   Genes: k141_115_361 or k141_115_364

17. Glutamate-5-semialdehyde dehydrogenase, EC 1.2.1.41
   L-Glutamate 5-phosphate + H+ + Nicotinamide adenine dinucleotide phosphate - reduced => L-Glutamate 5-semialdehyde + Nicotinamide adenine dinucleotide phosphate + Phosphate  (cytosol)
   Genes: k141_115_361

18. Glutamate 5 semialdehyde dehydrogenase, EC 1.2.1.41
   L-Glutamate 5-phosphate + H+ + Nicotinamide adenine dinucleotide - reduced => L-Glutamate 5-semialdehyde + Nicotinamide adenine dinucleotide + Phosphate  (cytosol)
   Genes: k141_115_361

19. Aminopeptidase (pro-gly)
   H2O + L-Prolinylglycine => Glycine + L-Proline  (cytosol)
   Genes: k141_120_118 or k141_66_114

20. Arginine decarboxylase, EC 4.1.1.19
   L-Arginine + H+ => Agmatine + CO2  (periplasm)
   Genes: k141_115_57

21. Carbamoyl-phosphate synthase (glutamine-hydrolysing), EC 6.3.5.5
   2 ATP + L-Glutamine + H2O + Bicarbonate => 2 ADP + Carbamoyl phosphate + L-Glutamate + 2 H+ + Phosphate  (cytosol)
   Genes: k141_58_113 or k141_58_114 or (k141_58_113 and k141_58_114) or (k141_58_113 and k141_66_287)

22. L hydroxyproline reductase  NADP, EC 1.5.1.12, 1.5.1.2
   L 1 Pyrroline 3 hydroxy 5 carboxylate + 2 H+ + Nicotinamide adenine dinucleotide phosphate - reduced <=> Trans 4 Hydroxy L proline + Nicotinamide adenine dinucleotide phosphate  (cytosol)

23. 5-methylthioribose kinase, EC 2.7.1.100
   5-Methylthio-D-ribose + ATP => 5-Methylthio-5-deoxy-D-ribose 1-phosphate + ADP + H+  (cytosol)

24. 5-methylthioribose-1-phosphate isomerase, EC 5.3.1.23
   5-Methylthio-5-deoxy-D-ribose 1-phosphate <=> 5-Methylthio-5-deoxy-D-ribulose 1-phosphate  (cytosol)

25. 5-Methylthio-5-deoxy-D-ribulose 1-phosphate dehydratase, EC 4.2.1.109
   5-Methylthio-5-deoxy-D-ribulose 1-phosphate => 2,3-diketo-5-methylthio-1-phosphopentane + H2O  (cytosol)

26. L-1-pyrroline-3-hydroxy-5-carboxylate dehydrogenase, EC 1.2.1.88, 1.5.1.12
   L 1 Pyrroline 3 hydroxy 5 carboxylate + 2 H2O + Nicotinamide adenine dinucleotide => L erythro 4 Hydroxyglutamate + H+ + Nicotinamide adenine dinucleotide - reduced  (cytosol)

27. L erythro 4 Hydroxyglutamate2 oxoglutarate aminotransferase, EC 2.6.1.23
   2-Oxoglutarate + L erythro 4 Hydroxyglutamate => 4 Hydroxy 2 oxoglutarate + L-Glutamate  (cytosol)
   Genes: k141_47_155 or k141_57_6

28. PY5CCR
   L 1 Pyrroline 3 hydroxy 5 carboxylate + Nicotinamide adenine dinucleotide - reduced + 2 H+ => Trans 4 Hydroxy L proline + Nicotinamide adenine dinucleotide  (cytosol)
   Genes: k141_18_25

29. PY5CCR2
   L 1 Pyrroline 3 hydroxy 5 carboxylate + Nicotinamide adenine dinucleotide phosphate - reduced + 2 H+ => Trans 4 Hydroxy L proline + Nicotinamide adenine dinucleotide phosphate  (cytosol)
   Genes: k141_18_25

Genes: k141_115_58, k141_47_152, k141_115_175, k141_115_410, k141_115_411, k141_120_118, k141_66_114, k141_115_57, k141_115_378, k141_115_412, k141_57_6, k141_58_113, k141_58_114, k141_66_287, k141_47_155, k141_115_361, k141_115_364, k141_115_360, k141_18_25, k141_115_409

Subsystem: Arginine and proline metabolism